One subsystem of 469618.10 (emmamglass/PATHGENN), a genome-scale metabolic model of Fusobacterium varium ATCC 27725: 21 reactions and 30 genes.
The model file names no subsystems; reactions are grouped by the subsystem or pathway that their identifiers have in BiGG, VMH, KEGG or MetaCyc, so a group may be only a fragment of its pathway.
Gene identifiers with a prefix, such as fnu:FN1745, appear to be sequence matches in KEGG and can belong to other species.

1. METBALT-RXN, EC 2.5.1.48, 4.3.1.-
   O-Succinyl-L-homoserine + H2O → Succinate + NH3 + H+ + 2-Oxobutyrate  (cytosol)
   Genes: fnu:FN1745

2. S-Adenosyl-L-homocysteine homocysteinylribohydrolase, EC 3.2.2.9
   H2O + S-Adenosyl-homocysteine ⇌ S-Ribosylhomocysteine + Adenine  (cytosol)
   Genes: chd:Calhy_1552 or fva:FV113G1_25110 or ful:C4N20_15275 or fva:FV113G1_15250

3. 5'-methylthioadenosine nucleosidase, EC 3.2.2.16, 3.2.2.9
   5-Methylthioadenosine + H2O ⇌ 5-Methylthio-D-ribose + Adenine  (cytosol)
   Genes: chd:Calhy_1552 or fva:FV113G1_25110 or ful:C4N20_15275 or fva:FV113G1_15250

4. L-Cystine L-Cysteine-Lyase (Deaminating), EC 4.4.1.1, 4.4.1.8
   L-Cystine + H2O ⇌ Thiocysteine + NH3 + Pyruvate  (cytosol)
   Genes: fva:FV113G1_15150 or fnu:FN1746 or fva:FV113G1_33180 or fva:FV113G1_21140 or ful:C4N20_03695 or fno:Fnod_0217 or tphg:FUT81_13720 or fva:FV113G1_07020

5. L-Serine hydro-lyase (deaminating), EC 4.3.1.17
   L-Serine ⇌ Dehydroalanine + H2O  (cytosol)
   Genes: fva:FV113G1_00120

6. D-Cysteine Desulfhydrase, EC 4.4.1.15
   D-Cysteine + H2O → NH3 + Pyruvate + H+ + H2S  (cytosol)
   Genes: fva:FV113G1_15180

7. 3-Mercaptolactate:NAD+ oxidoreductase, EC 1.1.1.27
   3-Mercaptolactate + NAD ⇌ NADH + H+ + Mercaptopyruvate  (cytosol)
   Genes: ful:C4N20_05575

8. CGT, EC 2.6.1.1, 2.6.1.3
   Mercaptopyruvate + L-Glutamate ⇌ L-Cysteine + 2-Oxoglutarate  (cytosol)
   Genes: fva:FV113G1_10970 or eat:EAT1b_3021

9. L-Cysteate:2-oxoglutarate aminotransferase, EC 2.6.1.1
   L-Cysteate + 2-Oxoglutarate ⇌ 3-Sulfopyruvate + L-Glutamate  (cytosol)
   Genes: fva:FV113G1_10970 or eat:EAT1b_3021

10. 3-Sulfino-L-Alanine:2-Oxoglutarate Aminotransferase, EC 2.6.1.1
   3-Sulfinoalanine + 2-Oxoglutarate ⇌ 3-Sulfinopyruvate + L-Glutamate  (cytosol)
   Genes: fva:FV113G1_10970 or eat:EAT1b_3021

11. 2-keto-4-methylthiobutyrate transamination, EC 2.6.1.5, 2.6.1.57
   4-methylthio 2-oxobutyrate + L-Glutamate ⇌ 2-Oxoglutarate + L-Methionine  (cytosol)
   Genes: fva:FV113G1_13880 or mdv:C5Q96_00430

12. L-Methionine methanethiol-lyase (deaminating), EC 4.4.1.11
   L-Methionine + H2O → 2-Oxobutyrate + MTTL + NH3  (cytosol)
   Genes: fva:FV113G1_33160 or cbi:CLJ_B0032 or fva:FV113G1_04630 or fva:FV113G1_30660

13. 5-Methyltetrahydrofolate:L-homocysteine S-methyltransferase, EC 2.1.1.13
   Homocysteine + 5-Methyltetrahydrofolate ⇌ L-Methionine + Tetrahydrofolate  (cytosol)
   Genes: dth:DICTH_0565 or fva:FV113G1_25040 or daa:AKL17_2636

14. Methionine Adenosyltransferase, EC 2.5.1.6
   H2O + ATP + L-Methionine → Phosphate + PPi + S-Adenosyl-L-methionine + H+  (cytosol)
   Genes: fva:FV113G1_25120

15. L-methionine:oxidized-thioredoxin S-oxidoreductase, EC 1.8.4.13, 1.8.4.14
   H2O + L-Methionine + trdox ⇌ L-Methionine S-oxide + trdrd  (cytosol)
   Genes: fva:FV113G1_15990

16. O-Acetyl-L-Homoserine Acetate-Lyase (L-Homocysteine Forming)
   H2S2O3 + O-Acetyl-L-homoserine + trdrd ⇌ Acetate + H+ + Sulfite + Homocysteine + trdox  (cytosol)

17. O-Acetyl-L-Homoserine Succinate-Lyase (Adding Cysteine), EC 2.5.1.48
   O-Acetyl-L-homoserine + L-Cysteine → Acetate + H+ + Cystathionine  (cytosol)
   Genes: fnu:FN1745

18. O-Succinylhomoserine (Thiol)-Lyase, EC 2.5.1.48, 4.2.99.9
   L-Cysteine + O-Succinyl-L-homoserine → (2R)-2-azaniumyl-4-{[(2R)-2-azaniumyl-2-carboxylatoethyl]sulfanyl}butanoate + Succinate + H+  (cytosol)
   Genes: fnu:FN1745

19. Beta-cystathionase, EC 4.4.1.8
   H2O + (2R)-2-azaniumyl-4-{[(2R)-2-azaniumyl-2-carboxylatoethyl]sulfanyl}butanoate → NH3 + Pyruvate + Homocysteine  (cytosol)
   Genes: fva:FV113G1_15150 or fnu:FN1746 or fva:FV113G1_33180 or fva:FV113G1_21140 or ful:C4N20_03695 or fno:Fnod_0217 or tphg:FUT81_13720 or fva:FV113G1_07020

20. L-Cysteine Hydrogen-Sulfide-Lyase (Deaminating; Pyruvate-Forming), EC 4.1.99.1, 4.4.1.1, 4.4.1.28
   H2O + L-Cysteine → NH3 + Pyruvate + H+ + H2S  (cytosol)
   Genes: fva:FV113G1_15150 or fnu:FN1746 or fva:FV113G1_33180 or fva:FV113G1_21140 or ful:C4N20_03695 or fno:Fnod_0217 or tphg:FUT81_13720 or fva:FV113G1_07020

21. Serine Acetyltransferase, EC 2.3.1.30
   Acetyl-CoA + L-Serine ⇌ O-Acetyl-L-serine + CoA  (cytosol)
   Genes: bsym:CIT39_05030

Genes: fva:FV113G1_33160, cbi:CLJ_B0032, fva:FV113G1_04630, fva:FV113G1_30660, fva:FV113G1_10970, eat:EAT1b_3021, fnu:FN1745, fva:FV113G1_13880, mdv:C5Q96_00430, dth:DICTH_0565, fva:FV113G1_25040, daa:AKL17_2636, chd:Calhy_1552, fva:FV113G1_25110, ful:C4N20_15275, fva:FV113G1_15250, fva:FV113G1_15150, fnu:FN1746, fva:FV113G1_33180, fva:FV113G1_21140, ful:C4N20_03695, fno:Fnod_0217, tphg:FUT81_13720, fva:FV113G1_07020, fva:FV113G1_25120, fva:FV113G1_00120, fva:FV113G1_15990, fva:FV113G1_15180, ful:C4N20_05575, bsym:CIT39_05030

Subsystem: Cysteine and methionine metabolism